# Cardiolipin Biosynthesis CL(i-12:0/i-16:0/i-20:0/24:0) (SMP0442937)

Organism: Homo sapiens
Category: Metabolite Pathway / Metabolic

## Description
Cardiolipin (CL) is an important component of the inner mitochondrial membrane where it constitutes about 20% of the total lipid composition. It is essential for the optimal function of numerous enzymes that are involved in mitochondrial energy metabolism (Wikipedia). Cardiolipin biosynthesis occurs mainly in the mitochondria, but there also exists an alternative synthesis route for CDP-diacylglycerol that takes place in the endoplasmic reticulum. This second route may supplement this pathway. All membrane-localized enzymes are coloured dark green in the image. First, dihydroxyacetone phosphate (or glycerone phosphate) from glycolysis is used by the cytosolic enzyme glycerol-3-phosphate dehydrogenase [NAD(+)] to synthesize sn-glycerol 3-phosphate. Second, the mitochondrial outer membrane enzyme glycerol-3-phosphate acyltransferase esterifies an acyl-group to the sn-1 position of sn-glycerol 3-phosphate to form 1-acyl-sn-glycerol 3-phosphate (lysophosphatidic acid or LPA). Third, the enzyme 1-acyl-sn-glycerol-3-phosphate acyltransferase converts LPA into phosphatidic acid (PA or 1,2-diacyl-sn-glycerol 3-phosphate) by esterifying an acyl-group to the sn-2 position of the glycerol backbone. PA is then transferred to the inner mitochondrial membrane to continue cardiolipin synthesis. Fourth, magnesium-dependent phosphatidate cytidylyltransferase catalyzes the conversion of PA into CDP-diacylglycerol. Fifth, CDP-diacylglycerol--glycerol-3-phosphate 3-phosphatidyltransferase synthesizes phosphatidylglycerophosphate (PGP). Sixth, phosphatidylglycerophosphatase and protein-tyrosine phosphatase dephosphorylates PGP to form phosphatidylglycerol (PG). Last, cardiolipin synthase catalyzes the synthesis of cardiolipin by transferring a phosphatidyl group from a second CDP-diacylglycerol to PG. It requires a divalent metal cation cofactor.

## References
PMID 16678169, PMID 21173190, PMID 22409430, PMID 16460752, PMID 24549054, PMID 7772607, PMID 14702039, PMID 17974005